Metabolic pathways - Altererythrobacter sp. B11 (part 1 of 8)
KEGG pathway alb01100
Organism: Altererythrobacter sp. B11 (Prokaryotes > Bacteria > Alphaproteobacteria > Altererythrobacter)
Derived from the reference map by orthology, which does not show that the pathway is active here.
Class: Pathway map

Fatty acid biosynthesis, elongation (module M00083, complete in this genome)
1. Acetyl-[acyl-carrier protein] + Malonyl-[acyl-carrier protein] <=> Acetoacetyl-[acp]. Acetyl-[acyl-carrier protein] + Malonyl-[acyl-carrier protein] <=> Acetoacetyl-[acp] + CO2 + Acyl-carrier protein (R04355, EC 2.3.1.179). Catalysed by 3-oxoacyl-[acyl-carrier-protein] synthase II: AEB_P2733.
2. Acetoacetyl-[acp] <=> (3R)-3-Hydroxybutanoyl-[acyl-carrier protein]. (3R)-3-Hydroxybutanoyl-[acyl-carrier protein] + NADP+ <=> Acetoacetyl-[acp] + NADPH + H+ (R04533, EC 1.1.1.100). Catalysed by 3-oxoacyl-[acyl-carrier protein] reductase: AEB_P1577, AEB_P1597, AEB_P3098.
3. (3R)-3-Hydroxybutanoyl-[acyl-carrier protein] <=> But-2-enoyl-[acyl-carrier protein]. (3R)-3-Hydroxybutanoyl-[acyl-carrier protein] <=> But-2-enoyl-[acyl-carrier protein] + H2O (R04428, EC 4.2.1.59). Catalysed by 3-hydroxyacyl-[acyl-carrier-protein] dehydratase: AEB_P2761.
4. But-2-enoyl-[acyl-carrier protein] <=> Butyryl-[acp]. Butyryl-[acp] + NAD+ <=> But-2-enoyl-[acyl-carrier protein] + NADH + H+ (R04429, EC 1.3.1.9). Catalysed by enoyl-[acyl-carrier protein] reductase I: AEB_P0534; enoyl-[acyl-carrier protein] reductase II: AEB_P0218. Alternatively: Butyryl-[acp] + NADP+ <=> But-2-enoyl-[acyl-carrier protein] + NADPH + H+ (R04430, EC 1.3.1.10). Catalysed by enoyl-[acyl-carrier protein] reductase I: AEB_P0534.
5. Butyryl-[acp] + Malonyl-[acyl-carrier protein] <=> 3-Oxohexanoyl-[acp]. Butyryl-[acp] + Malonyl-[acyl-carrier protein] <=> 3-Oxohexanoyl-[acp] + CO2 + Acyl-carrier protein (R04952, EC 2.3.1.179). Catalysed by 3-oxoacyl-[acyl-carrier-protein] synthase II: AEB_P2733.
6. 3-Oxohexanoyl-[acp] <=> (3R)-3-Hydroxyhexanoyl-[acyl-carrier protein]. (3R)-3-Hydroxyhexanoyl-[acyl-carrier protein] + NADP+ <=> 3-Oxohexanoyl-[acp] + NADPH + H+ (R04953, EC 1.1.1.100). Catalysed by 3-oxoacyl-[acyl-carrier protein] reductase: AEB_P1577, AEB_P1597, AEB_P3098.
7. (3R)-3-Hydroxyhexanoyl-[acyl-carrier protein] <=> trans-Hex-2-enoyl-[acp]. (3R)-3-Hydroxyhexanoyl-[acyl-carrier protein] <=> trans-Hex-2-enoyl-[acp] + H2O (R04954, EC 4.2.1.59). Catalysed by 3-hydroxyacyl-[acyl-carrier-protein] dehydratase: AEB_P2761.
8. trans-Hex-2-enoyl-[acp] <=> Hexanoyl-[acp]. Hexanoyl-[acp] + NAD+ <=> trans-Hex-2-enoyl-[acp] + NADH + H+ (R04955, EC 1.3.1.9). Catalysed by enoyl-[acyl-carrier protein] reductase I: AEB_P0534; enoyl-[acyl-carrier protein] reductase II: AEB_P0218. Alternatively: Hexanoyl-[acp] + NADP+ <=> trans-Hex-2-enoyl-[acp] + NADPH + H+ (R04956, EC 1.3.1.10). Catalysed by enoyl-[acyl-carrier protein] reductase I: AEB_P0534.
9. Hexanoyl-[acp] + Malonyl-[acyl-carrier protein] <=> 3-Oxooctanoyl-[acp]. Hexanoyl-[acp] + Malonyl-[acyl-carrier protein] <=> 3-Oxooctanoyl-[acp] + CO2 + Acyl-carrier protein (R04957, EC 2.3.1.179). Catalysed by 3-oxoacyl-[acyl-carrier-protein] synthase II: AEB_P2733.
10. 3-Oxooctanoyl-[acp] <=> (3R)-3-Hydroxyoctanoyl-[acyl-carrier protein]. (3R)-3-Hydroxyoctanoyl-[acyl-carrier protein] + NADP+ <=> 3-Oxooctanoyl-[acp] + NADPH + H+ (R04536, EC 1.1.1.100). Catalysed by 3-oxoacyl-[acyl-carrier protein] reductase: AEB_P1577, AEB_P1597, AEB_P3098.
11. (3R)-3-Hydroxyoctanoyl-[acyl-carrier protein] <=> trans-Oct-2-enoyl-[acp]. (3R)-3-Hydroxyoctanoyl-[acyl-carrier protein] <=> trans-Oct-2-enoyl-[acp] + H2O (R04537, EC 4.2.1.59). Catalysed by 3-hydroxyacyl-[acyl-carrier-protein] dehydratase: AEB_P2761.
12. trans-Oct-2-enoyl-[acp] <=> Octanoyl-[acp]. Octanoyl-[acp] + NAD+ <=> trans-Oct-2-enoyl-[acp] + NADH + H+ (R04958, EC 1.3.1.9). Catalysed by enoyl-[acyl-carrier protein] reductase I: AEB_P0534; enoyl-[acyl-carrier protein] reductase II: AEB_P0218. Alternatively: Octanoyl-[acp] + NADP+ <=> trans-Oct-2-enoyl-[acp] + NADPH + H+ (R04959, EC 1.3.1.10). Catalysed by enoyl-[acyl-carrier protein] reductase I: AEB_P0534.
13. Octanoyl-[acp] + Malonyl-[acyl-carrier protein] <=> 3-Oxodecanoyl-[acp]. Octanoyl-[acp] + Malonyl-[acyl-carrier protein] <=> 3-Oxodecanoyl-[acp] + CO2 + Acyl-carrier protein (R04960, EC 2.3.1.179). Catalysed by 3-oxoacyl-[acyl-carrier-protein] synthase II: AEB_P2733.
14. 3-Oxodecanoyl-[acp] <=> (3R)-3-Hydroxydecanoyl-[acyl-carrier protein]. (3R)-3-Hydroxydecanoyl-[acyl-carrier protein] + NADP+ <=> 3-Oxodecanoyl-[acp] + NADPH (R04534, EC 1.1.1.100). Catalysed by 3-oxoacyl-[acyl-carrier protein] reductase: AEB_P1577, AEB_P1597, AEB_P3098.
15. (3R)-3-Hydroxydecanoyl-[acyl-carrier protein] <=> trans-Dec-2-enoyl-[acp]. (3R)-3-Hydroxydecanoyl-[acyl-carrier protein] <=> trans-Dec-2-enoyl-[acp] + H2O (R04535, EC 4.2.1.59). Catalysed by 3-hydroxyacyl-[acyl-carrier-protein] dehydratase: AEB_P2761.
16. trans-Dec-2-enoyl-[acp] <=> Decanoyl-[acp]. Decanoyl-[acp] + NAD+ <=> trans-Dec-2-enoyl-[acp] + NADH + H+ (R04961, EC 1.3.1.9). Catalysed by enoyl-[acyl-carrier protein] reductase I: AEB_P0534; enoyl-[acyl-carrier protein] reductase II: AEB_P0218. Alternatively: Decanoyl-[acp] + NADP+ <=> trans-Dec-2-enoyl-[acp] + NADPH + H+ (R04962, EC 1.3.1.10). Catalysed by enoyl-[acyl-carrier protein] reductase I: AEB_P0534.
17. Decanoyl-[acp] + Malonyl-[acyl-carrier protein] <=> 3-Oxododecanoyl-[acp]. Decanoyl-[acp] + Malonyl-[acyl-carrier protein] <=> 3-Oxododecanoyl-[acp] + CO2 + Acyl-carrier protein (R04963, EC 2.3.1.179). Catalysed by 3-oxoacyl-[acyl-carrier-protein] synthase II: AEB_P2733.
18. 3-Oxododecanoyl-[acp] <=> (3R)-3-Hydroxydodecanoyl-[acyl-carrier protein]. (3R)-3-Hydroxydodecanoyl-[acyl-carrier protein] + NADP+ <=> 3-Oxododecanoyl-[acp] + NADPH + H+ (R04964, EC 1.1.1.100). Catalysed by 3-oxoacyl-[acyl-carrier protein] reductase: AEB_P1577, AEB_P1597, AEB_P3098.
19. (3R)-3-Hydroxydodecanoyl-[acyl-carrier protein] <=> trans-Dodec-2-enoyl-[acp]. (3R)-3-Hydroxydodecanoyl-[acyl-carrier protein] <=> trans-Dodec-2-enoyl-[acp] + H2O (R04965, EC 4.2.1.59). Catalysed by 3-hydroxyacyl-[acyl-carrier-protein] dehydratase: AEB_P2761.
20. trans-Dodec-2-enoyl-[acp] <=> Dodecanoyl-[acyl-carrier protein]. Dodecanoyl-[acyl-carrier protein] + NAD+ <=> trans-Dodec-2-enoyl-[acp] + NADH + H+ (R04724, EC 1.3.1.9). Catalysed by enoyl-[acyl-carrier protein] reductase I: AEB_P0534; enoyl-[acyl-carrier protein] reductase II: AEB_P0218. Alternatively: Dodecanoyl-[acyl-carrier protein] + NADP+ <=> trans-Dodec-2-enoyl-[acp] + NADPH + H+ (R04725, EC 1.3.1.10). Catalysed by enoyl-[acyl-carrier protein] reductase I: AEB_P0534.
21. Dodecanoyl-[acyl-carrier protein] + Malonyl-[acyl-carrier protein] <=> 3-Oxotetradecanoyl-[acp]. Dodecanoyl-[acyl-carrier protein] + Malonyl-[acyl-carrier protein] <=> 3-Oxotetradecanoyl-[acp] + CO2 + Acyl-carrier protein (R04726, EC 2.3.1.179). Catalysed by 3-oxoacyl-[acyl-carrier-protein] synthase II: AEB_P2733.
22. 3-Oxotetradecanoyl-[acp] <=> (3R)-3-Hydroxytetradecanoyl-[acyl-carrier protein]. (3R)-3-Hydroxytetradecanoyl-[acyl-carrier protein] + NADP+ <=> 3-Oxotetradecanoyl-[acp] + NADPH + H+ (R04566, EC 1.1.1.100). Catalysed by 3-oxoacyl-[acyl-carrier protein] reductase: AEB_P1577, AEB_P1597, AEB_P3098.
23. (3R)-3-Hydroxytetradecanoyl-[acyl-carrier protein] <=> trans-Tetradec-2-enoyl-[acp]. (3R)-3-Hydroxytetradecanoyl-[acyl-carrier protein] <=> trans-Tetradec-2-enoyl-[acp] + H2O (R04568, EC 4.2.1.59). Catalysed by 3-hydroxyacyl-[acyl-carrier-protein] dehydratase: AEB_P2761.
24. trans-Tetradec-2-enoyl-[acp] <=> Tetradecanoyl-[acp]. Tetradecanoyl-[acp] + NAD+ <=> trans-Tetradec-2-enoyl-[acp] + NADH + H+ (R04966, EC 1.3.1.9). Catalysed by enoyl-[acyl-carrier protein] reductase I: AEB_P0534; enoyl-[acyl-carrier protein] reductase II: AEB_P0218. Alternatively: Tetradecanoyl-[acp] + NADP+ <=> trans-Tetradec-2-enoyl-[acp] + NADPH + H+ (R04967, EC 1.3.1.10). Catalysed by enoyl-[acyl-carrier protein] reductase I: AEB_P0534.
25. Tetradecanoyl-[acp] + Malonyl-[acyl-carrier protein] <=> 3-Oxohexadecanoyl-[acp]. Tetradecanoyl-[acp] + Malonyl-[acyl-carrier protein] <=> 3-Oxohexadecanoyl-[acp] + CO2 + Acyl-carrier protein (R04968, EC 2.3.1.179). Catalysed by 3-oxoacyl-[acyl-carrier-protein] synthase II: AEB_P2733.
26. 3-Oxohexadecanoyl-[acp] <=> (3R)-3-Hydroxypalmitoyl-[acyl-carrier protein]. (3R)-3-Hydroxypalmitoyl-[acyl-carrier protein] + NADP+ <=> 3-Oxohexadecanoyl-[acp] + NADPH + H+ (R04543, EC 1.1.1.100). Catalysed by 3-oxoacyl-[acyl-carrier protein] reductase: AEB_P1577, AEB_P1597, AEB_P3098.
27. (3R)-3-Hydroxypalmitoyl-[acyl-carrier protein] <=> trans-Hexadec-2-enoyl-[acp]. (3R)-3-Hydroxypalmitoyl-[acyl-carrier protein] <=> trans-Hexadec-2-enoyl-[acp] + H2O (R04544, EC 4.2.1.59). Catalysed by 3-hydroxyacyl-[acyl-carrier-protein] dehydratase: AEB_P2761.
28. trans-Hexadec-2-enoyl-[acp] <=> Hexadecanoyl-[acp]. Hexadecanoyl-[acp] + NAD+ <=> trans-Hexadec-2-enoyl-[acp] + NADH + H+ (R04969, EC 1.3.1.9). Catalysed by enoyl-[acyl-carrier protein] reductase I: AEB_P0534; enoyl-[acyl-carrier protein] reductase II: AEB_P0218. Alternatively: Hexadecanoyl-[acp] + NADP+ <=> trans-Hexadec-2-enoyl-[acp] + NADPH + H+ (R04970, EC 1.3.1.10). Catalysed by enoyl-[acyl-carrier protein] reductase I: AEB_P0534.

Citrate cycle (TCA cycle, Krebs cycle) (module M00009, complete in this genome)
1. Acetyl-CoA + Oxaloacetate <=> Citrate. Citrate + CoA <=> Acetyl-CoA + H2O + Oxaloacetate (R00351, EC 2.3.3.1). Catalysed by citrate synthase: AEB_P2161.
2. Citrate <=> Isocitrate. Citrate <=> cis-Aconitate + H2O (R01325, EC 4.2.1.3). Catalysed by aconitate hydratase: AEB_P3564. Then: Isocitrate <=> cis-Aconitate + H2O (R01900, EC 4.2.1.3). Catalysed by aconitate hydratase: AEB_P3564. Alternatively: Citrate <=> Isocitrate (R01324, EC 4.2.1.3). Catalysed by aconitate hydratase: AEB_P3564.
3. Isocitrate <=> 2-Oxoglutarate. Isocitrate + NADP+ <=> Oxalosuccinate + NADPH + H+ (R01899, EC 1.1.1.42). Catalysed by isocitrate dehydrogenase: AEB_P1748. Then: Oxalosuccinate <=> 2-Oxoglutarate + CO2 (R00268, EC 1.1.1.42). Catalysed by isocitrate dehydrogenase: AEB_P1748. Alternatively: Isocitrate + NADP+ <=> 2-Oxoglutarate + CO2 + NADPH + H+ (R00267, EC 1.1.1.42). Catalysed by isocitrate dehydrogenase: AEB_P1748.
4. 2-Oxoglutarate + Enzyme N6-(lipoyl)lysine => [Dihydrolipoyllysine-residue succinyltransferase] S-succinyldihydrolipoyllysine. 2-Oxoglutarate + Thiamin diphosphate <=> 3-Carboxy-1-hydroxypropyl-ThPP + CO2 (R00621, EC 1.2.4.2). Catalysed by 2-oxoglutarate dehydrogenase E1 component: AEB_P1659. Then: 3-Carboxy-1-hydroxypropyl-ThPP + Enzyme N6-(lipoyl)lysine <=> [Dihydrolipoyllysine-residue succinyltransferase] S-succinyldihydrolipoyllysine + Thiamin diphosphate (R03316, EC 1.2.4.2). Catalysed by 2-oxoglutarate dehydrogenase E1 component: AEB_P1659. Alternatively: 2-Oxoglutarate + Enzyme N6-(lipoyl)lysine <=> [Dihydrolipoyllysine-residue succinyltransferase] S-succinyldihydrolipoyllysine + CO2 (R01700, EC 1.2.4.2). Catalysed by 2-oxoglutarate dehydrogenase E1 component: AEB_P1659.
5. [Dihydrolipoyllysine-residue succinyltransferase] S-succinyldihydrolipoyllysine => Succinyl-CoA + Enzyme N6-(dihydrolipoyl)lysine. Succinyl-CoA + Enzyme N6-(dihydrolipoyl)lysine <=> CoA + [Dihydrolipoyllysine-residue succinyltransferase] S-succinyldihydrolipoyllysine (R02570, EC 2.3.1.61). Catalysed by 2-oxoglutarate dehydrogenase E2 component (dihydrolipoamide succinyltransferase): AEB_P1658.
6. Enzyme N6-(dihydrolipoyl)lysine <=> Enzyme N6-(lipoyl)lysine. Enzyme N6-(dihydrolipoyl)lysine + NAD+ <=> Enzyme N6-(lipoyl)lysine + NADH + H+ (R07618, EC 1.8.1.4). Catalysed by dihydrolipoyl dehydrogenase: AEB_P1657, AEB_P2256.
* Alternative to steps 4-5: 2-Oxoglutarate <=> Succinyl-CoA. 2 Reduced ferredoxin + Succinyl-CoA + CO2 + 2 H+ <=> 2 Oxidized ferredoxin + 2-Oxoglutarate + CoA (R01197, EC 1.2.7.11, 1.2.7.3). Catalysed by 2-oxoglutarate/2-oxoacid ferredoxin oxidoreductase subunit alpha: AEB_P1612; 2-oxoglutarate/2-oxoacid ferredoxin oxidoreductase subunit beta: AEB_P1613.
7. Succinyl-CoA <=> Succinate. ATP + Succinate + CoA <=> ADP + Orthophosphate + Succinyl-CoA (R00405, EC 6.2.1.5). Catalysed by succinyl-CoA synthetase alpha subunit: AEB_P1660; succinyl-CoA synthetase beta subunit: AEB_P0514. Alternatively: Succinyl-CoA + Acetate <=> Acetyl-CoA + Succinate (R10343, EC 2.8.3.18). Catalysed by succinyl-CoA:acetate CoA-transferase: AEB_P2600.
8. Succinate <=> Fumarate. Quinone + Succinate <=> Hydroquinone + Fumarate (R02164, EC 1.3.5.1). Catalysed by succinate dehydrogenase flavoprotein subunit: AEB_P1600; succinate dehydrogenase iron-sulfur subunit: AEB_P2115; succinate dehydrogenase cytochrome b subunit: AEB_P1598; succinate dehydrogenase membrane anchor subunit: AEB_P1599.
9. Fumarate <=> (S)-Malate. (S)-Malate <=> Fumarate + H2O (R01082, EC 4.2.1.2). Catalysed by fumarate hydratase, class I: AEB_P0608; fumarate hydratase, class II: AEB_P1163.
10. (S)-Malate <=> Oxaloacetate. (S)-Malate + NAD+ <=> Oxaloacetate + NADH + H+ (R00342, EC 1.1.1.37). Catalysed by malate dehydrogenase: AEB_P1662.

Valine/isoleucine biosynthesis, pyruvate => valine / 2-oxobutanoate => isoleucine (module M00019, complete in this genome)
1. Pyruvate <=> (S)-2-Acetolactate. (S)-2-Acetolactate + CO2 <=> 2 Pyruvate (R00226, EC 2.2.1.6). Catalysed by acetolactate synthase I/II/III large subunit: AEB_P0919, AEB_P1859, AEB_P2537, AEB_P2741; acetolactate synthase I/III small subunit: AEB_P1858.
2. (S)-2-Acetolactate <=> 3-Hydroxy-3-methyl-2-oxobutanoic acid (R05071, EC 1.1.1.86). Catalysed by ketol-acid reductoisomerase: AEB_P1857.
3. 3-Hydroxy-3-methyl-2-oxobutanoic acid => (R)-2,3-Dihydroxy-3-methylbutanoate. (R)-2,3-Dihydroxy-3-methylbutanoate + NADP+ <=> 3-Hydroxy-3-methyl-2-oxobutanoic acid + NADPH + H+ (R04440, EC 1.1.1.86). Catalysed by ketol-acid reductoisomerase: AEB_P1857.
* Alternative to steps 2-3: (S)-2-Acetolactate => (R)-2,3-Dihydroxy-3-methylbutanoate. (R)-2,3-Dihydroxy-3-methylbutanoate + NADP+ <=> (S)-2-Acetolactate + NADPH + H+ (R04439, EC 1.1.1.86). Catalysed by ketol-acid reductoisomerase: AEB_P1857.
4. (R)-2,3-Dihydroxy-3-methylbutanoate <=> 3-Methyl-2-oxobutanoic acid. (R)-2,3-Dihydroxy-3-methylbutanoate <=> 3-Methyl-2-oxobutanoic acid + H2O (R04441, EC 4.2.1.9). Catalysed by dihydroxy-acid dehydratase: AEB_P0277, AEB_P2093, AEB_P2554.
5. 3-Methyl-2-oxobutanoic acid <=> L-Valine. L-Valine + 2-Oxoglutarate <=> 3-Methyl-2-oxobutanoic acid + L-Glutamate (R01214, EC 2.6.1.42). Catalysed by branched-chain amino acid aminotransferase: AEB_P1505.
6. New starting compound: 2-Oxobutanoate <=> (S)-2-Aceto-2-hydroxybutanoate. Pyruvate + 2-Oxobutanoate <=> (S)-2-Aceto-2-hydroxybutanoate + CO2 (R08648, EC 2.2.1.6). Catalysed by acetolactate synthase I/II/III large subunit: AEB_P0919, AEB_P1859, AEB_P2537, AEB_P2741; acetolactate synthase I/III small subunit: AEB_P1858.
7. (S)-2-Aceto-2-hydroxybutanoate <=> (R)-3-Hydroxy-3-methyl-2-oxopentanoate (R05069, EC 1.1.1.86). Catalysed by ketol-acid reductoisomerase: AEB_P1857.
8. (R)-3-Hydroxy-3-methyl-2-oxopentanoate => (R)-2,3-Dihydroxy-3-methylpentanoate. (R)-2,3-Dihydroxy-3-methylpentanoate + NADP+ <=> (R)-3-Hydroxy-3-methyl-2-oxopentanoate + NADPH + H+ (R05068, EC 1.1.1.86). Catalysed by ketol-acid reductoisomerase: AEB_P1857.
9. (R)-2,3-Dihydroxy-3-methylpentanoate <=> (S)-3-Methyl-2-oxopentanoic acid. (R)-2,3-Dihydroxy-3-methylpentanoate <=> (S)-3-Methyl-2-oxopentanoic acid + H2O (R05070, EC 4.2.1.9). Catalysed by dihydroxy-acid dehydratase: AEB_P0277, AEB_P2093, AEB_P2554.
10. (S)-3-Methyl-2-oxopentanoic acid <=> L-Isoleucine. L-Isoleucine + 2-Oxoglutarate <=> (S)-3-Methyl-2-oxopentanoic acid + L-Glutamate (R02199, EC 2.6.1.42). Catalysed by branched-chain amino acid aminotransferase: AEB_P1505.

De novo purine biosynthesis, PRPP + glutamine => IMP (module M00048, complete in this genome)
1. 5-Phospho-alpha-D-ribose 1-diphosphate + L-Glutamine <=> 5-Phosphoribosylamine. 5-Phosphoribosylamine + Diphosphate + L-Glutamate <=> L-Glutamine + 5-Phospho-alpha-D-ribose 1-diphosphate + H2O (R01072, EC 2.4.2.14). Catalysed by amidophosphoribosyltransferase: AEB_P1763.
2. 5-Phosphoribosylamine <=> 5'-Phosphoribosylglycinamide. ATP + 5-Phosphoribosylamine + Glycine <=> ADP + Orthophosphate + 5'-Phosphoribosylglycinamide (R04144, EC 6.3.4.13). Catalysed by phosphoribosylamine---glycine ligase: AEB_P0638.
3. 5'-Phosphoribosylglycinamide <=> 5'-Phosphoribosyl-N-formylglycinamide. 10-Formyltetrahydrofolate + 5'-Phosphoribosylglycinamide <=> Tetrahydrofolate + 5'-Phosphoribosyl-N-formylglycinamide (R04325, EC 2.1.2.2). Catalysed by phosphoribosylglycinamide formyltransferase 1: AEB_P1709.
4. 5'-Phosphoribosyl-N-formylglycinamide <=> 2-(Formamido)-N1-(5'-phosphoribosyl)acetamidine. ATP + 5'-Phosphoribosyl-N-formylglycinamide + L-Glutamine + H2O <=> ADP + Orthophosphate + 2-(Formamido)-N1-(5'-phosphoribosyl)acetamidine + L-Glutamate (R04463, EC 6.3.5.3). Catalysed by phosphoribosylformylglycinamidine synthase subunit PurS: AEB_P3010; phosphoribosylformylglycinamidine synthase subunit PurQ / glutaminase: AEB_P3011; phosphoribosylformylglycinamidine synthase subunit PurL: AEB_P1863.
5. 2-(Formamido)-N1-(5'-phosphoribosyl)acetamidine <=> Aminoimidazole ribotide. ATP + 2-(Formamido)-N1-(5'-phosphoribosyl)acetamidine <=> ADP + Orthophosphate + Aminoimidazole ribotide (R04208, EC 6.3.3.1). Catalysed by phosphoribosylformylglycinamidine cyclo-ligase: AEB_P1710.
6. Aminoimidazole ribotide <=> 5-Carboxyamino-1-(5-phospho-D-ribosyl)imidazole. ATP + Aminoimidazole ribotide + HCO3- <=> ADP + Orthophosphate + 5-Carboxyamino-1-(5-phospho-D-ribosyl)imidazole (R07404, EC 6.3.4.18). Catalysed by 5-(carboxyamino)imidazole ribonucleotide synthase: AEB_P0503.
7. 5-Carboxyamino-1-(5-phospho-D-ribosyl)imidazole <=> 1-(5-Phospho-D-ribosyl)-5-amino-4-imidazolecarboxylate (R07405, EC 5.4.99.18). Catalysed by 5-(carboxyamino)imidazole ribonucleotide mutase: AEB_P0502.
8. 1-(5-Phospho-D-ribosyl)-5-amino-4-imidazolecarboxylate <=> 1-(5'-Phosphoribosyl)-5-amino-4-(N-succinocarboxamide)-imidazole. ATP + 1-(5-Phospho-D-ribosyl)-5-amino-4-imidazolecarboxylate + L-Aspartate <=> ADP + Orthophosphate + 1-(5'-Phosphoribosyl)-5-amino-4-(N-succinocarboxamide)-imidazole (R04591, EC 6.3.2.6). Catalysed by phosphoribosylaminoimidazole-succinocarboxamide synthase: AEB_P3005.
9. 1-(5'-Phosphoribosyl)-5-amino-4-(N-succinocarboxamide)-imidazole <=> 1-(5'-Phosphoribosyl)-5-amino-4-imidazolecarboxamide. 1-(5'-Phosphoribosyl)-5-amino-4-(N-succinocarboxamide)-imidazole <=> Fumarate + 1-(5'-Phosphoribosyl)-5-amino-4-imidazolecarboxamide (R04559, EC 4.3.2.2). Catalysed by adenylosuccinate lyase: AEB_P1534.
10. 1-(5'-Phosphoribosyl)-5-amino-4-imidazolecarboxamide <=> 1-(5'-Phosphoribosyl)-5-formamido-4-imidazolecarboxamide. 10-Formyltetrahydrofolate + 1-(5'-Phosphoribosyl)-5-amino-4-imidazolecarboxamide <=> Tetrahydrofolate + 1-(5'-Phosphoribosyl)-5-formamido-4-imidazolecarboxamide (R04560, EC 2.1.2.3). Catalysed by phosphoribosylaminoimidazolecarboxamide formyltransferase / IMP cyclohydrolase: AEB_P0385.
11. 1-(5'-Phosphoribosyl)-5-formamido-4-imidazolecarboxamide <=> IMP. IMP + H2O <=> 1-(5'-Phosphoribosyl)-5-formamido-4-imidazolecarboxamide (R01127, EC 3.5.4.10). Catalysed by phosphoribosylaminoimidazolecarboxamide formyltransferase / IMP cyclohydrolase: AEB_P0385.

Glycolysis (Embden-Meyerhof pathway), glucose => pyruvate (module M00001, complete in this genome)
1. alpha-D-Glucose <=> alpha-D-Glucose 6-phosphate. ATP + alpha-D-Glucose <=> ADP + alpha-D-Glucose 6-phosphate (R01786, EC 2.7.1.2). Catalysed by glucokinase: AEB_P1249.
2. alpha-D-Glucose 6-phosphate <=> D-Fructose 6-phosphate (R13199, EC 5.3.1.9). Catalysed by glucose-6-phosphate isomerase: AEB_P1981.
3. D-Fructose 6-phosphate <=> D-Fructose 1,6-bisphosphate. ATP + D-Fructose 6-phosphate <=> ADP + D-Fructose 1,6-bisphosphate (R00756, EC 2.7.1.11). Catalysed by 6-phosphofructokinase 2: AEB_P0340, AEB_P2671.
4. D-Fructose 1,6-bisphosphate <=> Glycerone phosphate + D-Glyceraldehyde 3-phosphate (R01068, EC 4.1.2.13). Catalysed by fructose-bisphosphate aldolase, class I: AEB_P1798, AEB_P2655.
5. Glycerone phosphate <=> D-Glyceraldehyde 3-phosphate. D-Glyceraldehyde 3-phosphate <=> Glycerone phosphate (R01015, EC 5.3.1.1). Catalysed by triosephosphate isomerase (TIM): AEB_P2174.
6. D-Glyceraldehyde 3-phosphate <=> 3-Phospho-D-glyceroyl phosphate. D-Glyceraldehyde 3-phosphate + Orthophosphate + NAD+ <=> 3-Phospho-D-glyceroyl phosphate + NADH + H+ (R01061, EC 1.2.1.12, 1.2.1.59). Catalysed by glyceraldehyde 3-phosphate dehydrogenase (phosphorylating): AEB_P1795; glyceraldehyde-3-phosphate dehydrogenase (NAD(P)+) (phosphorylating): AEB_P2665. Alternatively: D-Glyceraldehyde 3-phosphate + Orthophosphate + NADP+ <=> 3-Phospho-D-glyceroyl phosphate + NADPH + H+ (R01063, EC 1.2.1.59). Catalysed by glyceraldehyde-3-phosphate dehydrogenase (NAD(P)+) (phosphorylating): AEB_P2665.
7. 3-Phospho-D-glyceroyl phosphate <=> 3-Phospho-D-glycerate. ATP + 3-Phospho-D-glycerate <=> ADP + 3-Phospho-D-glyceroyl phosphate (R01512, EC 2.7.2.3). Catalysed by phosphoglycerate kinase: AEB_P1797, AEB_P2680.
8. 3-Phospho-D-glycerate <=> 2-Phospho-D-glycerate. 2-Phospho-D-glycerate <=> 3-Phospho-D-glycerate (R01518, EC 5.4.2.11). Catalysed by 2,3-bisphosphoglycerate-dependent phosphoglycerate mutase: AEB_P0501.
9. 2-Phospho-D-glycerate <=> Phosphoenolpyruvate. 2-Phospho-D-glycerate <=> Phosphoenolpyruvate + H2O (R00658, EC 4.2.1.11). Catalysed by enolase 1/2/3: AEB_P1894, AEB_P2661.
10. Phosphoenolpyruvate <=> Pyruvate. ATP + Pyruvate <=> ADP + Phosphoenolpyruvate (R00200, EC 2.7.1.40). Catalysed by pyruvate kinase: AEB_P0207.

Lysine biosynthesis, succinyl-DAP pathway, aspartate => lysine (module M00016, complete in this genome)
1. L-Aspartate <=> 4-Phospho-L-aspartate. ATP + L-Aspartate <=> ADP + 4-Phospho-L-aspartate (R00480, EC 2.7.2.4). Catalysed by aspartate kinase: AEB_P0217, AEB_P3388.
2. 4-Phospho-L-aspartate <=> L-Aspartate 4-semialdehyde. L-Aspartate 4-semialdehyde + Orthophosphate + NADP+ <=> 4-Phospho-L-aspartate + NADPH + H+ (R02291, EC 1.2.1.11). Catalysed by aspartate-semialdehyde dehydrogenase: AEB_P1563.
3. L-Aspartate 4-semialdehyde <=> (2S,4S)-4-Hydroxy-2,3,4,5-tetrahydrodipicolinate. L-Aspartate 4-semialdehyde + Pyruvate <=> (2S,4S)-4-Hydroxy-2,3,4,5-tetrahydrodipicolinate + H2O (R10147, EC 4.3.3.7). Catalysed by 4-hydroxy-tetrahydrodipicolinate synthase: AEB_P1737.
4. (2S,4S)-4-Hydroxy-2,3,4,5-tetrahydrodipicolinate <=> 2,3,4,5-Tetrahydrodipicolinate. 2,3,4,5-Tetrahydrodipicolinate + NAD+ + H2O <=> (2S,4S)-4-Hydroxy-2,3,4,5-tetrahydrodipicolinate + NADH + H+ (R04198, EC 1.17.1.8). Catalysed by 4-hydroxy-tetrahydrodipicolinate reductase: AEB_P0005. Alternatively: 2,3,4,5-Tetrahydrodipicolinate + NADP+ + H2O <=> (2S,4S)-4-Hydroxy-2,3,4,5-tetrahydrodipicolinate + NADPH + H+ (R04199, EC 1.17.1.8). Catalysed by 4-hydroxy-tetrahydrodipicolinate reductase: AEB_P0005.
5. 2,3,4,5-Tetrahydrodipicolinate <=> N-Succinyl-2-L-amino-6-oxoheptanedioate. Succinyl-CoA + 2,3,4,5-Tetrahydrodipicolinate + H2O <=> CoA + N-Succinyl-2-L-amino-6-oxoheptanedioate (R04365, EC 2.3.1.117). Catalysed by 2,3,4,5-tetrahydropyridine-2,6-dicarboxylate N-succinyltransferase: AEB_P3464.
6. N-Succinyl-2-L-amino-6-oxoheptanedioate <=> N-Succinyl-LL-2,6-diaminoheptanedioate. N-Succinyl-LL-2,6-diaminoheptanedioate + 2-Oxoglutarate <=> N-Succinyl-2-L-amino-6-oxoheptanedioate + L-Glutamate (R04475, EC 2.6.1.17). Catalysed by acetylornithine/N-succinyldiaminopimelate aminotransferase: AEB_P0715.
7. N-Succinyl-LL-2,6-diaminoheptanedioate <=> LL-2,6-Diaminoheptanedioate. N-Succinyl-LL-2,6-diaminoheptanedioate + H2O <=> Succinate + LL-2,6-Diaminoheptanedioate (R02734, EC 3.5.1.18). Catalysed by succinyl-diaminopimelate desuccinylase: AEB_P0008.
8. LL-2,6-Diaminoheptanedioate <=> meso-2,6-Diaminoheptanedioate (R02735, EC 5.1.1.7). Catalysed by diaminopimelate epimerase: AEB_P2745.
9. meso-2,6-Diaminoheptanedioate <=> L-Lysine. meso-2,6-Diaminoheptanedioate <=> L-Lysine + CO2 (R00451, EC 4.1.1.20). Catalysed by diaminopimelate decarboxylase: AEB_P1390, AEB_P2102.

Gluconeogenesis, oxaloacetate => fructose-6P (module M00003, complete in this genome)
1. Oxaloacetate <=> Phosphoenolpyruvate. ATP + Oxaloacetate <=> ADP + Phosphoenolpyruvate + CO2 (R00341, EC 4.1.1.49). Catalysed by phosphoenolpyruvate carboxykinase (ATP): AEB_P2883.
2. Phosphoenolpyruvate <=> 2-Phospho-D-glycerate. Reaction R00658 (AEB_P1894, AEB_P2661), as in step 9 of module M00001.
3. 2-Phospho-D-glycerate <=> 3-Phospho-D-glycerate. Reaction R01518 (AEB_P0501), as in step 8 of module M00001.
4. 3-Phospho-D-glycerate <=> 3-Phospho-D-glyceroyl phosphate. Reaction R01512 (AEB_P1797, AEB_P2680), as in step 7 of module M00001.
5. 3-Phospho-D-glyceroyl phosphate <=> D-Glyceraldehyde 3-phosphate. Reaction R01061 (AEB_P1795, AEB_P2665), as in step 6 of module M00001. Alternatively: Reaction R01063 (AEB_P2665), as in step 6 of module M00001.
6. D-Glyceraldehyde 3-phosphate <=> Glycerone phosphate. Reaction R01015 (AEB_P2174), as in step 5 of module M00001.
7. Glycerone phosphate + D-Glyceraldehyde 3-phosphate <=> D-Fructose 1,6-bisphosphate. Reaction R01068 (AEB_P1798, AEB_P2655), as in step 4 of module M00001.
8. D-Fructose 1,6-bisphosphate <=> D-Fructose 6-phosphate. D-Fructose 1,6-bisphosphate + H2O <=> D-Fructose 6-phosphate + Orthophosphate (R00762, EC 3.1.3.11). Catalysed by fructose-1,6-bisphosphatase I: AEB_P1122; fructose-1,6-bisphosphatase II / sedoheptulose-1,7-bisphosphatase: AEB_P0696.

Deoxyribonucleotide biosynthesis, ADP/GDP/CDP/UDP => dATP/dGTP/dCTP/dUTP (module M00053, complete in this genome)
1. ADP <=> dADP. dADP + Thioredoxin disulfide + H2O <=> Thioredoxin + ADP (R02017, EC 1.17.4.1). Catalysed by ribonucleoside-diphosphate reductase alpha chain: AEB_P0196; ribonucleoside-diphosphate reductase beta chain: AEB_P0193.
2. dADP <=> dATP. ATP + dADP <=> ADP + dATP (R01137, EC 2.7.4.6). Catalysed by nucleoside-diphosphate kinase: AEB_P1707.
3. New starting compound: GDP <=> dGDP. dGDP + Thioredoxin disulfide + H2O <=> GDP + Thioredoxin (R02019, EC 1.17.4.1). Catalysed by ribonucleoside-diphosphate reductase alpha chain: AEB_P0196; ribonucleoside-diphosphate reductase beta chain: AEB_P0193.
4. dGDP <=> dGTP. ATP + dGDP <=> ADP + dGTP (R01857, EC 2.7.4.6). Catalysed by nucleoside-diphosphate kinase: AEB_P1707.
5. New starting compound: CDP <=> dCDP. dCDP + Thioredoxin disulfide + H2O <=> Thioredoxin + CDP (R02024, EC 1.17.4.1). Catalysed by ribonucleoside-diphosphate reductase alpha chain: AEB_P0196; ribonucleoside-diphosphate reductase beta chain: AEB_P0193.
6. dCDP <=> dCTP. ATP + dCDP <=> ADP + dCTP (R02326, EC 2.7.4.6). Catalysed by nucleoside-diphosphate kinase: AEB_P1707.
7. New starting compound: UDP <=> dUDP. dUDP + Thioredoxin disulfide + H2O <=> Thioredoxin + UDP (R02018, EC 1.17.4.1). Catalysed by ribonucleoside-diphosphate reductase alpha chain: AEB_P0196; ribonucleoside-diphosphate reductase beta chain: AEB_P0193.
8. dUDP <=> dUTP. ATP + dUDP <=> ADP + dUTP (R02331, EC 2.7.4.6). Catalysed by nucleoside-diphosphate kinase: AEB_P1707.

Benzoate degradation, benzoate => catechol / methylbenzoate => methylcatechol (module M00551, complete in this genome)
1. Benzoate <=> (1R,6S)-1,6-Dihydroxycyclohexa-2,4-diene-1-carboxylate. Benzoate + NADH + H+ + Oxygen <=> (1R,6S)-1,6-Dihydroxycyclohexa-2,4-diene-1-carboxylate + NAD+ (R05621, EC 1.14.12.10). Catalysed by benzoate/toluate 1,2-dioxygenase subunit alpha: AEB_P2437; benzoate/toluate 1,2-dioxygenase subunit beta: AEB_P2436; benzoate/toluate 1,2-dioxygenase reductase component: AEB_P2435.
2. (1R,6S)-1,6-Dihydroxycyclohexa-2,4-diene-1-carboxylate <=> Catechol. (1R,6S)-1,6-Dihydroxycyclohexa-2,4-diene-1-carboxylate + NAD+ <=> Catechol + NADH + CO2 + H+ (R00813, EC 1.3.1.25). Catalysed by dihydroxycyclohexadiene carboxylate dehydrogenase: AEB_P2434.
3. New starting compound: Toluate <=> cis-1,2-Dihydroxy-4-methylcyclohexa-3,5-diene-1-carboxylate. Toluate + Oxygen + NADH + H+ <=> cis-1,2-Dihydroxy-4-methylcyclohexa-3,5-diene-1-carboxylate + NAD+ (R05290, EC 1.14.12.-). Catalysed by benzoate/toluate 1,2-dioxygenase subunit alpha: AEB_P2437; benzoate/toluate 1,2-dioxygenase subunit beta: AEB_P2436; benzoate/toluate 1,2-dioxygenase reductase component: AEB_P2435.
4. cis-1,2-Dihydroxy-4-methylcyclohexa-3,5-diene-1-carboxylate <=> 4-Methylcatechol. cis-1,2-Dihydroxy-4-methylcyclohexa-3,5-diene-1-carboxylate + NAD+ <=> 4-Methylcatechol + CO2 + NADH + H+ (R05292, EC 1.3.1.67). Catalysed by dihydroxycyclohexadiene carboxylate dehydrogenase: AEB_P2434.
5. New starting compound: o-Toluate <=> 1,2-Dihydroxy-6-methylcyclohexa-3,5-dienecarboxylate. o-Toluate + Oxygen + NADH + H+ <=> 1,2-Dihydroxy-6-methylcyclohexa-3,5-dienecarboxylate + NAD+ (R05428, EC 1.14.12.-). Catalysed by benzoate/toluate 1,2-dioxygenase subunit alpha: AEB_P2437; benzoate/toluate 1,2-dioxygenase subunit beta: AEB_P2436; benzoate/toluate 1,2-dioxygenase reductase component: AEB_P2435.
